Amino acid metabolism: Tryptophan metabolism in an organism or community that the file does not name
Subsystem of iRJ1321_auto (svooss/iSO1949_N_oceanica-GEM), a genome-scale metabolic model of an organism or community that the file does not name. It holds 18 reactions and 19 genes.

- 2-Oxoglutarate + L-Kynurenine <-> L-Glutamate + 4-(2-Aminophenyl)-2,4-dioxobutanoate in the cytoplasm. kynurenine---oxoglutarate transaminase (EC 2.6.1.7), encoded by Naga_100927g1 or Naga_100019g9.
- 2-Oxoglutarate + 3-Hydroxy-L-kynurenine <-> L-Glutamate + 4-(2-Amino-3-hydroxyphenyl)-2,4-dioxobutanoate in the cytoplasm. kynurenine---oxoglutarate transaminase (EC 2.6.1.7), encoded by Naga_100927g1 or Naga_100019g9.
- H+ + Reduced nicotinamide adenine dinucleotide phosphate + Indole-3-acetaldehyde -> NADP+ + Indole-3-ethanol in the cytoplasm. alcohol dehydrogenase (nadp+) (EC 1.1.1.2), encoded by Naga_100017g10.
- H2O + L-Kynurenine -> H+ + L-Alanine + Anthranilate in the cytoplasm. kynureninase (EC 3.7.1.3), encoded by Naga_100017g57.
- 2 Hydrogen peroxide -> 2 H2O + Oxygen in the cytoplasm. catalase (EC 1.11.1.6), encoded by Naga_100061g25.
- 2 H+ + Oxygen + L-Tryptophan -> N-Formyl-L-kynurenine in the cytoplasm. indoleamine 2,3-dioxygenase (EC 1.13.11.52), encoded by Naga_100184g5 or Naga_100073g15.
- S-Adenosyl-L-methionine + N-Acetylserotonin -> H+ + n-acetyl-5-methoxy-tryptamine + S-Adenosyl-L-homocysteine in the chloroplast. acetylserotonin o-methyltransferase (EC 2.1.1.4), encoded by Naga_100179g2.
- H+ + Reduced nicotinamide adenine dinucleotide phosphate + Oxygen + L-Kynurenine -> H2O + NADP+ + 3-Hydroxy-L-kynurenine in the cytoplasm. kynurenine 3-monooxygenase (EC 1.14.13.9), encoded by Naga_100623g2.
- H2O + 3-Hydroxy-L-kynurenine -> H+ + L-Alanine + 3-Hydroxyanthranilate in the cytoplasm. kynureninase (EC 3.7.1.3), encoded by Naga_100017g57.
- H2O + Oxygen + Indole-3-acetaldehyde -> H+ + Hydrogen peroxide + Indole-3-acetate in the cytoplasm. indole-3-acetaldehyde oxidase (EC 1.2.3.7), encoded by Naga_101472g1.
- Hydrogen peroxide + Ethanol -> 2 H2O + Acetaldehyde in the cytoplasm. catalase (EC 1.11.1.6), encoded by Naga_100061g25.
- H2O + Indole-3-acetamide -> Ammonia + H+ + Indole-3-acetate in the cytoplasm. amidase (EC 3.5.1.4), encoded by Naga_100055g13 or Naga_100009g66 or Naga_100007g125 or Naga_100876g1 or Naga_100145g14.
- H2O + Indole-3-acetamide -> H+ + Ammonia + Indole-3-acetate in the chloroplast. amidase (EC 3.5.1.4), encoded by Naga_100055g13 or Naga_100009g66 or Naga_100007g125 or Naga_100876g1 or Naga_100145g14.
- H2O + Indole-3-acetamide -> Ammonia + H+ + Indole-3-acetate in the mitochondrion. amidase (EC 3.5.1.4), encoded by Naga_100055g13 or Naga_100009g66 or Naga_100007g125 or Naga_100876g1 or Naga_100145g14.
- H2O + NAD+ + 5-Hydroxyindoleacetaldehyde -> 2 H+ + Reduced nicotinamide adenine dinucleotide + 5-Hydroxyindoleacetate in the cytoplasm. aldehyde dehydrogenase (nad+) (EC 1.2.1.3), encoded by Naga_100963g2 or Naga_102301g1 or Naga_101241g2 or Naga_100048g7.
- H2O + NAD+ + 5-Hydroxyindoleacetaldehyde -> 2 H+ + Reduced nicotinamide adenine dinucleotide + 5-Hydroxyindoleacetate in the mitochondrion. aldehyde dehydrogenase (nad+) (EC 1.2.1.3), encoded by Naga_100963g2 or Naga_102301g1 or Naga_101241g2 or Naga_100048g7.
- H2O + NAD+ + Indole-3-acetaldehyde -> 2 H+ + Reduced nicotinamide adenine dinucleotide + Indole-3-acetate in the cytoplasm. aldehyde dehydrogenase (nad+) (EC 1.2.1.3), encoded by Naga_100963g2 or Naga_102301g1 or Naga_100048g7 or Naga_101241g2.
- H2O + NAD+ + Indole-3-acetaldehyde -> 2 H+ + Reduced nicotinamide adenine dinucleotide + Indole-3-acetate in the mitochondrion. aldehyde dehydrogenase (nad+) (EC 1.2.1.3), encoded by Naga_100963g2 or Naga_102301g1 or Naga_100048g7 or Naga_101241g2.